Citrate cycle (TCA cycle) in Shigella flexneri 2a str. 301
Subsystem of KBase model GCF_000006925.2, a genome-scale metabolic model of Shigella flexneri 2a str. 301. It holds 11 reactions and 12 genes.
The model file names no subsystems; reactions are grouped by the subsystem or pathway that their identifiers have in BiGG, VMH, KEGG or MetaCyc, so a group may be only a fragment of its pathway.

1. (S)-malate:NAD+ oxidoreductase (rxn00248_c0), EC 1.1.1.299, 1.1.1.37
   NAD + L-Malate ⇌ NADH + Oxaloacetate + H+  (cytosol)
   Genes: mdh
   KEGG R00342

2. acetyl-CoA:oxaloacetate C-acetyltransferase (thioester-hydrolysing) (rxn00256_c0), EC 2.3.3.1, 2.3.3.16, 2.3.3.3
   H2O + Acetyl-CoA + Oxaloacetate → CoA + H+ + Citrate  (cytosol)
   Genes: gltA
   KEGG R00351

3. citrate hydro-lyase (cis-aconitate-forming) (rxn00974_c0), EC 4.2.1.3, 4.2.1.4
   Citrate ⇌ H2O + cis-Aconitate  (cytosol)
   Genes: acnB or acnA
   KEGG R01325

4. isocitrate hydro-lyase (cis-aconitate-forming) (rxn01388_c0), EC 4.2.1.3
   Isocitrate ⇌ H2O + cis-Aconitate  (cytosol)
   Genes: acnB or acnA
   KEGG R01900

5. Succinate:CoA ligase (ADP-forming) (rxn00285_c0), EC 6.2.1.5
   ATP + CoA + Succinate ⇌ ADP + Phosphate + Succinyl-CoA  (cytosol)
   Genes: sucD and sucC
   KEGG R00405

6. succinyl-CoA:enzyme N6-(dihydrolipoyl)lysine S-succinyltransferase (rxn01872_c0), EC 2.3.1.61
   Succinyl-CoA + Dihydrolipoamide ⇌ CoA + S-Succinyldihydrolipoamide  (cytosol)
   Genes: sucB
   KEGG R02570

7. 3-Carboxy-1-hydroxypropyl-ThPP:lipoamde (rxn02376_c0), EC 1.2.4.2
   Lipoamide + 3-Carboxy-1-hydroxypropyl-ThPP ⇌ TPP + S-Succinyldihydrolipoamide  (cytosol)
   Genes: sucA
   KEGG R03316

8. 2-Oxoglutarate:Thiamin diphosphate 2-oxidoreductase(decarboxylating (rxn00441_c0), EC 1.2.4.2
   2-Oxoglutarate + TPP + H+ → CO2 + 3-Carboxy-1-hydroxypropyl-ThPP  (cytosol)
   Genes: sucA
   KEGG R00621

9. (S)-malate hydro-lyase (fumarate-forming) (rxn00799_c0), EC 4.2.1.2
   L-Malate ⇌ H2O + Fumarate  (cytosol)
   Genes: fumA or fumB or fumC
   KEGG R01082

10. Isocitrate:NADP+ oxidoreductase (decarboxylating) (rxn01387_c0), EC 1.1.1.42
   NADP + Isocitrate ⇌ NADPH + H+ + Oxalosuccinate  (cytosol)
   Genes: icdA
   KEGG R01899

11. oxalosuccinate carboxy-lyase (2-oxoglutarate-forming) (rxn00199_c0), EC 1.1.1.42, 4.1.1.-
   H+ + Oxalosuccinate → CO2 + 2-Oxoglutarate  (cytosol)
   Genes: icdA
   KEGG R00268

Genes: icdA, sucA, sucB, mdh, sucD, sucC, fumA, fumB, fumC, acnB, acnA, gltA